1610491.6 (emmamglass/ProbioticsAndWomensHealth): Citrate cycle (TCA cycle)
Organism: Lampropedia cohaerens
12 reactions and 20 genes.
The model file names no subsystems; reactions are grouped by the subsystem or pathway that their identifiers have in BiGG, VMH, KEGG or MetaCyc, so a group may be only a fragment of its pathway.
Identifiers like ajs:Ajs_2793 are KEGG genes, often of other species, which seem to stand in for this genome's matching genes.

1. Complex_II, EC 1.3.5.1
   Succinate + Q ⇌ Fumarate + QH2  (cytosol)
   Genes: ajs:Ajs_2793 or ack:C380_16925 or lpx:ASU28_14005 or acid:CBP33_06290 or lhk:LHK_02418 or dts:BI380_12140

2. Fumarate Hydratase, EC 4.2.1.2
   L-Malate ⇌ H2O + Fumarate  (cytosol)
   Genes: ack:C380_15700 or adn:Alide_1142

3. Malate Dehydrogenase (Nad), EC 1.1.1.299, 1.1.1.37
   L-Malate + NAD ⇌ NADH + Oxaloacetate + H+  (cytosol)
   Genes: hyb:Q5W_14920

4. Citrate Synthase, EC 2.3.3.1, 2.3.3.16, 2.3.3.3
   H2O + Acetyl-CoA + Oxaloacetate → CoA + H+ + Citrate  (cytosol)
   Genes: cser:CCO03_12970

5. Aconitate Hydratase, EC 4.2.1.3, 4.2.1.4
   Citrate ⇌ H2O + cis-Aconitate  (cytosol)
   Genes: ajs:Ajs_2787 or amon:H9L24_20975 or mgy:MGMSRv2__1685 or hyf:DTO96_101282

6. Aconitate Hydratase, Cytoplasmic, Putative / Citrate Hydro-Lyase/Aconitase, Putative, EC 4.2.1.3
   cis-Aconitate + H2O ⇌ Isocitrate  (cytosol)
   Genes: ajs:Ajs_2787 or amon:H9L24_20975 or mgy:MGMSRv2__1685 or hyf:DTO96_101282

7. Isocitrate:Nadp+ Oxidoreductase, EC 1.1.1.42
   Isocitrate + NADP ⇌ NADPH + H+ + Oxalosuccinate  (cytosol)
   Genes: dac:Daci_3645 or dia:Dtpsy_1562

8. IDH (ambiguous), EC 1.1.1.42, 4.1.1.-
   Oxalosuccinate + H+ → CO2 + 2-Oxoglutarate  (cytosol)
   Genes: dac:Daci_3645 or dia:Dtpsy_1562

9. 2-Oxoglutarate Dehydrogenase E1 Component, Putative / Oxoglutarate Decarboxylase, Putative / Alpha-Ketoglutaric Dehydrogenase, Putative, EC 1.2.4.2
   2-Oxoglutarate + TPP + H+ → 3-Carboxy-1-hydroxypropyl-ThPP + CO2  (cytosol)
   Genes: ack:C380_10905

10. 2-oxoglutarate dehydrogenase E1 component, putative / oxoglutarate decarboxylase, putative / alpha-ketoglutaric dehydrogenase, putative, EC 1.2.4.2
   3-Carboxy-1-hydroxypropyl-ThPP + Enzyme N6-(lipoyl)lysine ⇌ S-Succinyldihydrolipoamide-E + TPP  (cytosol)
   Genes: ack:C380_10905

11. 2-oxoacid dehydrogenase family protein, EC 2.3.1.61
   Succinyl-CoA + Dihydrolipoamide-E ⇌ S-Succinyldihydrolipoamide-E + CoA  (cytosol)
   Genes: mela:C6568_00195

12. Succinate Thiokinase, EC 6.2.1.5
   ATP + CoA + Succinate ⇌ ADP + Phosphate + Succinyl-CoA  (cytosol)
   Genes: hyb:Q5W_19275 or oto:ADJ79_06550

Genes: ajs:Ajs_2793, ack:C380_16925, lpx:ASU28_14005, acid:CBP33_06290, lhk:LHK_02418, dts:BI380_12140, hyb:Q5W_14920, ack:C380_10905, ack:C380_15700, adn:Alide_1142, hyb:Q5W_19275, oto:ADJ79_06550, dac:Daci_3645, dia:Dtpsy_1562, ajs:Ajs_2787, amon:H9L24_20975, mgy:MGMSRv2__1685, hyf:DTO96_101282, cser:CCO03_12970, mela:C6568_00195